Pentose phosphate pathway in Mycoplasma gallisepticum WI01_2001.043-13-2P
Subsystem of Path2Models BMID000000142232, a genome-scale metabolic model of Mycoplasma gallisepticum WI01_2001.043-13-2P. It holds 12 reactions and 9 genes.
The model assigns no subsystems; reactions are grouped by the KEGG pathway of their KEGG reaction, so a group may be only a fragment of its pathway. Arrows are two-way because the pipeline did not curate directions.

reaction | equation | compartment | EC | gene rule | PMID
D-fructose-1,6-bisphosphate D-glyceraldehyde-3-phosphate-lyase (glycerone-phosphate-forming) | D-fructofuranose 1,6-bisphosphate(4-) ⇌ D-glyceraldehyde 3-phosphate + glycerone phosphate | intracellular | 4.1.2.13 | HFMG01WIA_4955 | -
2-deoxy-D-ribose-5-phosphate acetaldehyde-lyase (D-glyceraldehyde-3-phosphate-forming) | D-glyceraldehyde 3-phosphate + acetaldehyde ⇌ 2-deoxy-D-ribofuranose 5-phosphate(2-) | intracellular | 4.1.2.4 | HFMG01WIA_4388 | -
Sedoheptulose-7-phosphate:D-glyceraldehyde-3-phosphate glycolaldehyde transferase | sedoheptulose 7-phosphate(2-) + D-glyceraldehyde 3-phosphate ⇌ D-xylulose 5-phosphate(2-) + D-ribose 5-phosphate | intracellular | 2.2.1.1 | HFMG01WIA_0202 or HFMG01WIA_4301 | -
ATP:D-ribose-5-phosphate diphosphotransferase | H(+) + AMP + 5-phosphoribosyl diphosphate ⇌ ATP + D-ribose 5-phosphate | intracellular | 2.7.6.1 | HFMG01WIA_4323 | -
D-ribose-5-phosphate aldose-ketose-isomerase | D-ribulose 5-phosphate(2-) ⇌ D-ribose 5-phosphate | intracellular | 5.3.1.20, 5.3.1.6 | HFMG01WIA_1049 | -
D-Ribulose-5-phosphate 3-epimerase | D-xylulose 5-phosphate(2-) ⇌ D-ribulose 5-phosphate(2-) | intracellular | 5.1.3.1 | HFMG01WIA_4798 | -
D-Fructose 6-phosphate:D-glyceraldehyde-3-phosphate glycolaldehyde transferase | D-xylulose 5-phosphate(2-) + D-erythrose 4-phosphate(2-) ⇌ D-glyceraldehyde 3-phosphate + beta-D-fructofuranose 6-phosphate(2-) | intracellular | 2.2.1.1 | HFMG01WIA_0202 or HFMG01WIA_4301 | -
ATP:D-fructose-6-phosphate 1-phosphotransferase | H(+) + D-fructofuranose 1,6-bisphosphate(4-) + ADP ⇌ ATP + beta-D-fructofuranose 6-phosphate(2-) | intracellular | 2.7.1.11 | HFMG01WIA_3514 | -
alpha-D-Glucose 6-phosphate ketol-isomerase | beta-D-fructofuranose 6-phosphate(2-) ⇌ alpha-D-glucose 6-phosphate(2-) | intracellular | 5.3.1.9 | HFMG01WIA_4804 | -
alpha-D-Glucose 6-phosphate ketol-isomerase | alpha-D-glucose 6-phosphate(2-) ⇌ beta-D-glucose 6-phosphate(2-) | intracellular | 5.1.3.15, 5.3.1.9 | HFMG01WIA_4804 | -
D-Fructose-1,6-bisphosphate 1-phosphohydrolase | H2O + D-fructofuranose 1,6-bisphosphate(4-) ⇌ beta-D-fructofuranose 6-phosphate(2-) + phosphate | intracellular | 3.1.3.11 | HFMG01WIA_3514 | -
ADP:D-fructose-6-phosphate 1-phosphotransferase | H(+) + AMP + D-fructofuranose 1,6-bisphosphate(4-) ⇌ ADP + beta-D-fructofuranose 6-phosphate(2-) | intracellular | 2.7.1.146 | HFMG01WIA_3514 | -